One subsystem of Latilactobacillus_sakei_ELA214064_testmultiplegenomes (TheMEMOLab/SalmonMicrobialGenomeAtlas_SMGA), a genome-scale metabolic model of Latilactobacillus sakei: 54 reactions and 34 genes.
The model file names no subsystems; reactions are grouped by the subsystem or pathway that their identifiers have in BiGG, VMH, KEGG or MetaCyc, so a group may be only a fragment of its pathway.

1. ATP UDP phosphotransferase, EC 2.7.4.6
   ATP + UDP => ADP + UTP  (cytosol)
   Genes: unknown gene

2. UTP cytidine 5 phosphotransferase, EC 2.7.1.48
   UTP + Cytidine => H+ + UDP + CMP  (cytosol)
   Genes: Latilactobacillus_sakei_ELA214064__testmultiplegenomes.RAST.CDS.246

3. UTP ammonia ligase ADP forming, EC 6.3.4.2
   ATP + Ammonium + UTP => 2 H+ + ADP + Phosphate + CTP  (cytosol)
   Genes: Latilactobacillus_sakei_ELA214064__testmultiplegenomes.RAST.CDS.1220

4. 2 Deoxyuridine 5 triphosphate oxydized thioredoxin 2 oxidoreductase, EC 1.17.4.2
   CTP + Reduced thioredoxin => H2O + DCTP + Oxidized thioredoxin  (cytosol)
   Genes: Latilactobacillus_sakei_ELA214064__testmultiplegenomes.RAST.CDS.160

5. dCTP uridine 5 phosphotransferase, EC 2.7.1.48
   Uridine + DCTP <=> H+ + UMP + DCDP  (cytosol)
   Genes: Latilactobacillus_sakei_ELA214064__testmultiplegenomes.RAST.CDS.246

6. ATP dCMP phosphotransferase, EC 2.7.4.14, 2.7.4.25
   ATP + H+ + DCMP <=> ADP + DCDP  (cytosol)
   Genes: Latilactobacillus_sakei_ELA214064__testmultiplegenomes.RAST.CDS.593

7. dCTP cytidine 5 phosphotransferase, EC 2.7.1.48
   Cytidine + DCTP <=> H+ + CMP + DCDP  (cytosol)
   Genes: Latilactobacillus_sakei_ELA214064__testmultiplegenomes.RAST.CDS.246

8. ATP UMP phosphotransferase, EC 2.7.4.14, 2.7.4.22, 2.7.4.4
   ATP + H+ + UMP <=> ADP + UDP  (cytosol)
   Genes: Latilactobacillus_sakei_ELA214064__testmultiplegenomes.RAST.CDS.355

9. ITP uridine 5 phosphotransferase, EC 2.7.1.48
   ITP + Uridine <=> H+ + UMP + IDP  (cytosol)
   Genes: Latilactobacillus_sakei_ELA214064__testmultiplegenomes.RAST.CDS.246

10. ITP cytidine 5 phosphotransferase, EC 2.7.1.48
   Cytidine + ITP <=> H+ + CMP + IDP  (cytosol)
   Genes: Latilactobacillus_sakei_ELA214064__testmultiplegenomes.RAST.CDS.246

11. dATP uridine 5 phosphotransferase, EC 2.7.1.48
   Uridine + DATP <=> H+ + UMP + DADP  (cytosol)
   Genes: Latilactobacillus_sakei_ELA214064__testmultiplegenomes.RAST.CDS.246

12. dATP cytidine 5 phosphotransferase, EC 2.7.1.48
   Cytidine + DATP <=> H+ + CMP + DADP  (cytosol)
   Genes: Latilactobacillus_sakei_ELA214064__testmultiplegenomes.RAST.CDS.246

13. dGTP uridine 5 phosphotransferase, EC 2.7.1.48
   Uridine + DGTP <=> H+ + UMP + DGDP  (cytosol)
   Genes: Latilactobacillus_sakei_ELA214064__testmultiplegenomes.RAST.CDS.246

14. dGTP cytidine 5 phosphotransferase, EC 2.7.1.48
   Cytidine + DGTP <=> H+ + CMP + DGDP  (cytosol)
   Genes: Latilactobacillus_sakei_ELA214064__testmultiplegenomes.RAST.CDS.246

15. dUTP uridine 5 phosphotransferase, EC 2.7.1.48
   Uridine + DUTP <=> H+ + UMP + DUDP  (cytosol)
   Genes: Latilactobacillus_sakei_ELA214064__testmultiplegenomes.RAST.CDS.246

16. ATP dUMP phosphotransferase, EC 2.7.4.4, 2.7.4.9
   ATP + H+ + DUMP <=> ADP + DUDP  (cytosol)
   Genes: Latilactobacillus_sakei_ELA214064__testmultiplegenomes.RAST.CDS.1354

17. dUTP cytidine 5 phosphotransferase, EC 2.7.1.48
   Cytidine + DUTP <=> H+ + CMP + DUDP  (cytosol)
   Genes: Latilactobacillus_sakei_ELA214064__testmultiplegenomes.RAST.CDS.246

18. NADPH oxidized thioredoxin oxidoreductase, EC 1.6.4.5, 1.8.1.9
   H+ + Nicotinamide adenine dinucleotide phosphate - reduced + Oxidized thioredoxin <=> Nicotinamide adenine dinucleotide phosphate + Reduced thioredoxin  (cytosol)
   Genes: Latilactobacillus_sakei_ELA214064__testmultiplegenomes.RAST.CDS.1618 or Latilactobacillus_sakei_ELA214064__testmultiplegenomes.RAST.CDS.1259 or Latilactobacillus_sakei_ELA214064__testmultiplegenomes.RAST.CDS.1854 or Latilactobacillus_sakei_ELA214064__testmultiplegenomes.RAST.CDS.1289

19. 2 Deoxyuridine 5 triphosphate oxydized thioredoxin 2 oxidoreductase, EC 1.17.4.2
   UTP + Reduced thioredoxin => H2O + DUTP + Oxidized thioredoxin  (cytosol)
   Genes: Latilactobacillus_sakei_ELA214064__testmultiplegenomes.RAST.CDS.160

20. dUTP nucleotidohydrolase, EC 3.6.1.19, 3.6.1.23
   H2O + DUTP => 2 H+ + Diphosphate + DUMP  (cytosol)
   Genes: Latilactobacillus_sakei_ELA214064__testmultiplegenomes.RAST.CDS.1163

21. 5 10 Methylenetetrahydrofolate dUMP C methyltransferase, EC 2.1.1.45
   5,10-Methylenetetrahydrofolate + DUMP => 7,8-Dihydrofolate + DTMP  (cytosol)
   Genes: Latilactobacillus_sakei_ELA214064__testmultiplegenomes.RAST.CDS.610

22. ATP dTMP phosphotransferase, EC 2.7.4.12, 2.7.4.13, 2.7.4.9
   ATP + H+ + DTMP <=> ADP + DTDP  (cytosol)
   Genes: Latilactobacillus_sakei_ELA214064__testmultiplegenomes.RAST.CDS.1354

23. ATP dTDP phosphotransferase, EC 2.7.4.6
   ATP + DTDP => ADP + DTTP  (cytosol)
   Genes: unknown gene

24. dTTP cytidine 5 phosphotransferase, EC 2.7.1.48
   Cytidine + DTTP => H+ + CMP + DTDP  (cytosol)
   Genes: Latilactobacillus_sakei_ELA214064__testmultiplegenomes.RAST.CDS.246

25. dTTP uridine 5 phosphotransferase, EC 2.7.1.48
   Uridine + DTTP => H+ + UMP + DTDP  (cytosol)
   Genes: Latilactobacillus_sakei_ELA214064__testmultiplegenomes.RAST.CDS.246

26. 2 Deoxyuridine 5 diphosphate oxidized thioredoxin 2 oxidoreductase, EC 1.17.4.1
   UDP + Reduced thioredoxin => H2O + DUDP + Oxidized thioredoxin  (cytosol)
   Genes: Latilactobacillus_sakei_ELA214064__testmultiplegenomes.RAST.CDS.911 and Latilactobacillus_sakei_ELA214064__testmultiplegenomes.RAST.CDS.677 and Latilactobacillus_sakei_ELA214064__testmultiplegenomes.RAST.CDS.678

27. 2 Deoxycytidine diphosphate oxidized thioredoxin 2 oxidoreductase, EC 1.17.4.1
   CDP + Reduced thioredoxin => H2O + DCDP + Oxidized thioredoxin  (cytosol)
   Genes: Latilactobacillus_sakei_ELA214064__testmultiplegenomes.RAST.CDS.677 and Latilactobacillus_sakei_ELA214064__testmultiplegenomes.RAST.CDS.678 and Latilactobacillus_sakei_ELA214064__testmultiplegenomes.RAST.CDS.911

28. UTP L glutamine amido ligase ADP forming, EC 6.3.4.2
   ATP + H2O + UTP + L-Glutamine => 2 H+ + ADP + Phosphate + L-Glutamate + CTP  (cytosol)
   Genes: Latilactobacillus_sakei_ELA214064__testmultiplegenomes.RAST.CDS.1220

29. UTP uridine 5 phosphotransferase, EC 2.7.1.48
   UTP + Uridine => H+ + UDP + UMP  (cytosol)
   Genes: Latilactobacillus_sakei_ELA214064__testmultiplegenomes.RAST.CDS.246

30. ATP CMP phosphotransferase, EC 2.7.4.14, 2.7.4.25
   ATP + H+ + CMP <=> ADP + CDP  (cytosol)
   Genes: Latilactobacillus_sakei_ELA214064__testmultiplegenomes.RAST.CDS.593

31. ATP cytidine 5 phosphotransferase, EC 2.7.1.-, 2.7.1.213, 2.7.1.48
   ATP + Cytidine => H+ + ADP + CMP  (cytosol)
   Genes: Latilactobacillus_sakei_ELA214064__testmultiplegenomes.RAST.CDS.246

32. GTP cytidine 5 phosphotransferase, EC 2.7.1.-, 2.7.1.48
   GTP + Cytidine => H+ + GDP + CMP  (cytosol)
   Genes: Latilactobacillus_sakei_ELA214064__testmultiplegenomes.RAST.CDS.246

33. hydrogen carbonate L glutamine amido ligase ADP forming carbamate phosphorylating, EC 6.3.5.5
   2 ATP + H2O + Bicarbonate + L-Glutamine => 2 H+ + 2 ADP + Phosphate + Carbamoyl phosphate + L-Glutamate  (cytosol)
   Genes: Latilactobacillus_sakei_ELA214064__testmultiplegenomes.RAST.CDS.663 and Latilactobacillus_sakei_ELA214064__testmultiplegenomes.RAST.CDS.662

34. carbamoyl phosphate L aspartate carbamoyltransferase, EC 2.1.3.2
   Carbamoyl phosphate + L-Aspartate => H+ + Phosphate + N-Carbamoyl-L-aspartate  (cytosol)
   Genes: Latilactobacillus_sakei_ELA214064__testmultiplegenomes.RAST.CDS.666

35. S dihydroorotate amidohydrolase, EC 3.5.2.3
   H2O + dhor_S <=> H+ + N-Carbamoyl-L-aspartate  (cytosol)
   Genes: Latilactobacillus_sakei_ELA214064__testmultiplegenomes.RAST.CDS.665 or Latilactobacillus_sakei_ELA214064__testmultiplegenomes.RAST.CDS.664

36. ATP uridine 5 phosphotransferase, EC 2.7.1.48
   ATP + Uridine => H+ + ADP + UMP  (cytosol)
   Genes: Latilactobacillus_sakei_ELA214064__testmultiplegenomes.RAST.CDS.246

37. GTP uridine 5 phosphotransferase, EC 2.7.1.48
   GTP + Uridine => H+ + UMP + GDP  (cytosol)
   Genes: Latilactobacillus_sakei_ELA214064__testmultiplegenomes.RAST.CDS.246

38. Uridine ribohydrolase, EC 3.2.2.3, 3.2.2.8
   H2O + Uridine <=> Uracil + D-Ribose  (cytosol)
   Genes: Latilactobacillus_sakei_ELA214064__testmultiplegenomes.RAST.CDS.1910

39. Cytidine ribohydrolase, EC 3.2.2.3, 3.2.2.8
   H2O + Cytidine <=> Cytosine + D-Ribose  (cytosol)
   Genes: Latilactobacillus_sakei_ELA214064__testmultiplegenomes.RAST.CDS.1910

40. Cytosine aminohydrolase, EC 3.5.4.1
   H2O + H+ + Cytosine => Ammonium + Uracil  (cytosol)
   Genes: Latilactobacillus_sakei_ELA214064__testmultiplegenomes.RAST.CDS.403

41. UMP diphosphate phospho alpha D ribosyltransferase, EC 2.4.2.9
   5-Phospho-alpha-D-ribose 1-diphosphate + Uracil => H+ + Diphosphate + UMP  (cytosol)
   Genes: Latilactobacillus_sakei_ELA214064__testmultiplegenomes.RAST.CDS.478 and Latilactobacillus_sakei_ELA214064__testmultiplegenomes.RAST.CDS.668

42. Uridine phosphate alpha D ribosyltransferase, EC 2.4.2.2, 2.4.2.3
   Phosphate + Uridine <=> Uracil + Alpha-D-Ribose 1-phosphate  (cytosol)
   Genes: Latilactobacillus_sakei_ELA214064__testmultiplegenomes.RAST.CDS.1829

43. Cytidine orthophosphate alpha D ribosyltransferase, EC 2.4.2.2
   Phosphate + Cytidine <=> Cytosine + Alpha-D-Ribose 1-phosphate  (cytosol)
   Genes: Latilactobacillus_sakei_ELA214064__testmultiplegenomes.RAST.CDS.1829

44. deoxyuridine orthophosphate 2 deoxy D ribosyltransferase, EC 2.4.2.1, 2.4.2.23, 2.4.2.3
   Phosphate + Deoxyuridine <=> Uracil + 2-Deoxy-D-ribose 1-phosphate  (cytosol)
   Genes: Latilactobacillus_sakei_ELA214064__testmultiplegenomes.RAST.CDS.1833 or Latilactobacillus_sakei_ELA214064__testmultiplegenomes.RAST.CDS.1829

45. thymidine phosphate deoxy alpha D ribosyltransferase, EC 2.4.2.2, 2.4.2.4
   Phosphate + Thymidine <=> Thymine + 2-Deoxy-D-ribose 1-phosphate  (cytosol)
   Genes: Latilactobacillus_sakei_ELA214064__testmultiplegenomes.RAST.CDS.1829

46. 5 Methylcytosine aminohydrolase, EC 3.5.4.1
   H2O + H+ + 5mtc => Ammonium + Thymine  (cytosol)
   Genes: Latilactobacillus_sakei_ELA214064__testmultiplegenomes.RAST.CDS.403

47. ATP thymidine 5 phosphotransferase, EC 2.7.1.21
   ATP + Thymidine => H+ + ADP + DTMP  (cytosol)
   Genes: Latilactobacillus_sakei_ELA214064__testmultiplegenomes.RAST.CDS.473

48. dCMP aminohydrolase, EC 3.5.4.12
   H2O + H+ + DCMP => Ammonium + DUMP  (cytosol)
   Genes: Latilactobacillus_sakei_ELA214064__testmultiplegenomes.RAST.CDS.542

49. 2 Deoxycytidine 5 monophosphate phosphohydrolase, EC 3.1.3.-, 3.1.3.5
   H2O + DCMP => Phosphate + Deoxycytidine  (cytosol)
   Genes: Latilactobacillus_sakei_ELA214064__testmultiplegenomes.RAST.CDS.1620

50. S dihydroorotate NAD plus oxidoreductase, EC 1.3.1.14, 1.3.3.2
   Nicotinamide adenine dinucleotide + dhor_S <=> H+ + Nicotinamide adenine dinucleotide - reduced + Orotate  (cytosol)
   Genes: Latilactobacillus_sakei_ELA214064__testmultiplegenomes.RAST.CDS.661 or Latilactobacillus_sakei_ELA214064__testmultiplegenomes.RAST.CDS.660

51. Orotidine 5 phosphate diphosphate phospho alpha D ribosyl transferase, EC 2.4.2.10
   5-Phospho-alpha-D-ribose 1-diphosphate + Orotate => H+ + Diphosphate + Orotidine 5'-phosphate  (cytosol)
   Genes: Latilactobacillus_sakei_ELA214064__testmultiplegenomes.RAST.CDS.658

52. orotidine 5 phosphate carboxy lyase UMP forming, EC 4.1.1.23
   H+ + Orotidine 5'-phosphate => CO2 + UMP  (cytosol)
   Genes: Latilactobacillus_sakei_ELA214064__testmultiplegenomes.RAST.CDS.659

53. ATP deoxyuridine 5 phosphotransferase, EC 2.7.1.21
   ATP + Deoxyuridine => H+ + ADP + DUMP  (cytosol)
   Genes: Latilactobacillus_sakei_ELA214064__testmultiplegenomes.RAST.CDS.473

54. ATP pseudouridine 5 phosphotransferase, EC 2.7.1.83
   ATP + psdurdn => H+ + ADP + Pseudouridine 5 phosphate  (cytosol)
   Genes: Latilactobacillus_sakei_ELA214064__testmultiplegenomes.RAST.CDS.1909

Subsystem: Pyrimidine metabolism